# Cardiolipin Biosynthesis CL(i-16:0/17:0/i-21:0/i-22:0) (PW239748)

Organism: Homo sapiens
Category: Metabolic

## Summary
Cardiolipin (CL) is an important component of the inner mitochondrial membrane where it constitutes about 20% of the total lipid composition. It is essential for the optimal function of numerous enzymes that are involved in mitochondrial energy metabolism (Wikipedia). Cardiolipin biosynthesis occurs mainly in the mitochondria, but there also exists an alternative synthesis route for CDP-diacylglycerol that takes place in the endoplasmic reticulum. This second route may supplement this pathway. All membrane-localized enzymes are coloured dark green in the image. First, dihydroxyacetone phosphate (or glycerone phosphate) from glycolysis is used by the cytosolic enzyme glycerol-3-phosphate dehydrogenase [NAD(+)] to synthesize sn-glycerol 3-phosphate. Second, the mitochondrial outer membrane enzyme glycerol-3-phosphate acyltransferase esterifies an acyl-group to the sn-1 position of sn-glycerol 3-phosphate to form 1-acyl-sn-glycerol 3-phosphate (lysophosphatidic acid or LPA). Third, the enzyme 1-acyl-sn-glycerol-3-phosphate acyltransferase converts LPA into phosphatidic acid (PA or 1,2-diacyl-sn-glycerol 3-phosphate) by esterifying an acyl-group to the sn-2 position of the glycerol backbone. PA is then transferred to the inner mitochondrial membrane to continue cardiolipin synthesis. Fourth, magnesium-dependent phosphatidate cytidylyltransferase catalyzes the conversion of PA into CDP-diacylglycerol. Fifth, CDP-diacylglycerol--glycerol-3-phosphate 3-phosphatidyltransferase synthesizes phosphatidylglycerophosphate (PGP). Sixth, phosphatidylglycerophosphatase and protein-tyrosine phosphatase dephosphorylates PGP to form phosphatidylglycerol (PG). Last, cardiolipin synthase catalyzes the synthesis of cardiolipin by transferring a phosphatidyl group from a second CDP-diacylglycerol to PG. It requires a divalent metal cation cofactor.

## Proteins
Glycerol-3-phosphate dehydrogenase [NAD(+)], cytoplasmic (GPD1, P21695); 1-Acyl-sn-glycerol-3-phosphate acyltransferase epsilon (AGPAT5, Q9NUQ2); Phosphatidate cytidylyltransferase 2 (CDS2, O95674); CDP-diacylglycerol--glycerol-3-phosphate 3-phosphatidyltransferase, mitochondrial (PGS1, Q32NB8); Phosphatidylglycerophosphatase and protein-tyrosine phosphatase 1 (PTPMT1, Q8WUK0); Cardiolipin synthase (CRLS1, Q9UJA2); Glycerol-3-phosphate acyltransferase

## Genes in the diagram
GPAM

## Metabolites
CDP-DG(i-21:0/i-22:0); Coenzyme A; Cytidine monophosphate; Cytidine triphosphate; Dihydroxyacetone phosphate; Glycerol 3-phosphate; Heptadecanoyl-CoA; Hydrogen Ion; Isohexadecanoyl-CoA; NAD; NADH; PG(16:0/16:0); Phosphate; Pyrophosphate; Water

## Reactions among these elements
1. Dihydroxyacetone phosphate + NADH => Glycerol 3-phosphate + NAD; enzyme: Glycerol-3-phosphate dehydrogenase [NAD(+)], cytoplasmic (GPD1)

## References
PMID 16678169, PMID 21173190, PMID 22409430, PMID 18238778, PMID 16460752